SRR9274899.asm1 (Gibbons-Lab/2021_microbiome_course_data): Lipid Metabolism
Organism: an organism or community that the file does not name
8 reactions and 5 genes.
The model file names no subsystems; reactions are grouped by the subsystem or pathway that their identifiers have in BiGG, VMH, KEGG or MetaCyc, so a group may be only a fragment of its pathway.

reaction | equation | compartment | EC | gene rule | PMID
Alkaline phosphatase | Dihydroxyacetone phosphate + H2O => Dihydroxyacetone + Phosphate | cytosol | - | k141_32_117 | -
Glycerate kinase | ATP + (R)-Glycerate => 3-Phospho-D-glycerate + ADP + H+ | cytosol | - | k141_65_159 | -
Glycerophosphodiester phosphodiesterase (Glycerophosphocholine) | Sn-Glycero-3-phosphocholine + H2O => Choline + Glycerol 3-phosphate + H+ | extracellular space | - | k141_15_129 | -
Glycerophosphodiester phosphodiesterase (Glycerophosphoethanolamine) | Glycerophosphoglycerol + H2O => Glycerol 3-phosphate + Glycerol + H+ | extracellular space | - | k141_15_129 | -
Glycerophosphodiester phosphodiesterase (Glycerophosphoserine) | Glycerophosphoserine + H2O => Glycerol 3-phosphate + H+ + L-Serine | extracellular space | - | k141_15_129 | -
Glycerophosphodiester phosphodiesterase (Glycerophosphoglycerol) | Glycerophosphoglycerol [extracellular space] + H2O [cytosol] => Glycerol 3-phosphate [cytosol] + Glycerol [cytosol] + H+ [cytosol] | several | - | k141_15_129 | -
Glycerol kinase (reversible) | ATP + Glycerol => ADP + Glycerol 3-phosphate + H+ | cytosol | - | k141_32_173 | -
NAD diphosphatase, peroxisomal | H2O + NAD+ <=> AMP + NMN + 2 H+ | cytosol | - | k141_72_67 | -

Genes: k141_32_117, k141_65_159, k141_32_173, k141_15_129, k141_72_67